Cardiolipin Biosynthesis CL(i-12:0/i-14:0/18:0/a-25:0) (SMP0389979)

Organism: Homo sapiens
Category: Metabolite Pathway / Metabolic

Description
Cardiolipin (CL) is an important component of the inner mitochondrial membrane where it constitutes about 20% of the total lipid composition. It is essential for the optimal function of numerous enzymes that are involved in mitochondrial energy metabolism (Wikipedia). Cardiolipin biosynthesis occurs mainly in the mitochondria, but there also exists an alternative synthesis route for CDP-diacylglycerol that takes place in the endoplasmic reticulum. This second route may supplement this pathway. All membrane-localized enzymes are coloured dark green in the image. First, dihydroxyacetone phosphate (or glycerone phosphate) from glycolysis is used by the cytosolic enzyme glycerol-3-phosphate dehydrogenase [NAD(+)] to synthesize sn-glycerol 3-phosphate. Second, the mitochondrial outer membrane enzyme glycerol-3-phosphate acyltransferase esterifies an acyl-group to the sn-1 position of sn-glycerol 3-phosphate to form 1-acyl-sn-glycerol 3-phosphate (lysophosphatidic acid or LPA). Third, the enzyme 1-acyl-sn-glycerol-3-phosphate acyltransferase converts LPA into phosphatidic acid (PA or 1,2-diacyl-sn-glycerol 3-phosphate) by esterifying an acyl-group to the sn-2 position of the glycerol backbone. PA is then transferred to the inner mitochondrial membrane to continue cardiolipin synthesis. Fourth, magnesium-dependent phosphatidate cytidylyltransferase catalyzes the conversion of PA into CDP-diacylglycerol. Fifth, CDP-diacylglycerol--glycerol-3-phosphate 3-phosphatidyltransferase synthesizes phosphatidylglycerophosphate (PGP). Sixth, phosphatidylglycerophosphatase and protein-tyrosine phosphatase dephosphorylates PGP to form phosphatidylglycerol (PG). Last, cardiolipin synthase catalyzes the synthesis of cardiolipin by transferring a phosphatidyl group from a second CDP-diacylglycerol to PG. It requires a divalent metal cation cofactor.

Proteins
Glycerol-3-phosphate dehydrogenase [NAD(+)], cytoplasmic (GPD1, P21695); 1-Acyl-sn-glycerol-3-phosphate acyltransferase epsilon (AGPAT5, Q9NUQ2); Phosphatidate cytidylyltransferase 2 (CDS2, O95674); CDP-diacylglycerol--glycerol-3-phosphate 3-phosphatidyltransferase, mitochondrial (PGS1, Q32NB8); Phosphatidylglycerophosphatase and protein-tyrosine phosphatase 1 (PTPMT1, Q8WUK0); Cardiolipin synthase (CRLS1, Q9UJA2); Glycerol-3-phosphate acyltransferase

Genes in the diagram
GPAM

Metabolites
CDP-DG(i-12:0/i-14:0); Coenzyme A; Cytidine monophosphate; Cytidine triphosphate; Dihydroxyacetone phosphate; Glycerol 3-phosphate; Hydrogen Ion; Isododecanoyl-CoA; Isotetradecanoyl-CoA; LysoPA(i-12:0/0:0); NAD; NADH; PA(i-12:0/i-14:0); PG(16:0/16:0); PGP(i-12:0/i-14:0); Phosphate; Pyrophosphate; Water

Reactions among these elements
1. Dihydroxyacetone phosphate + NADH => Glycerol 3-phosphate + NAD; enzyme: Glycerol-3-phosphate dehydrogenase [NAD(+)], cytoplasmic (GPD1)
2. Isododecanoyl-CoA + Glycerol 3-phosphate => Coenzyme A + LysoPA(i-12:0/0:0); enzyme: Glycerol-3-phosphate acyltransferase (GPAM)
3. LysoPA(i-12:0/0:0) + Isotetradecanoyl-CoA => PA(i-12:0/i-14:0) + Coenzyme A; enzyme: 1-Acyl-sn-glycerol-3-phosphate acyltransferase epsilon (AGPAT5)
4. Cytidine triphosphate + PA(i-12:0/i-14:0) => Pyrophosphate + CDP-DG(i-12:0/i-14:0); enzyme: Phosphatidate cytidylyltransferase 2 (CDS2)
5. CDP-DG(i-12:0/i-14:0) + Glycerol 3-phosphate => PGP(i-12:0/i-14:0) + Cytidine monophosphate; enzyme: CDP-diacylglycerol--glycerol-3-phosphate 3-phosphatidyltransferase, mitochondrial (PGS1)

References
PMID 16678169, PMID 21173190, PMID 22409430, PMID 16460752, PMID 24549054, PMID 7772607, PMID 14702039, PMID 17974005